Lipopolysaccharide biosynthesis in an organism or community that the file does not name
Subsystem of TBE6-bin-02_model_KBase_model (celawson87/reverseEcology), a genome-scale metabolic model of an organism or community that the file does not name. It holds 3 reactions and 4 genes.
The model file names no subsystems; reactions are grouped by the subsystem or pathway that their identifiers have in BiGG, VMH, KEGG or MetaCyc, so a group may be only a fragment of its pathway.

- H2O + D-Glycero-D-manno-heptose1-7-bisphosphate => Phosphate + D-Glycero-D-manno-heptose1-phosphate in the cytosol_0. D glycero beta D manno heptose 1 7 bisphosphate 7 phosphohydrolase (EC 3.1.3.82), encoded by TBE6-bin-02.genome.CDS.4856 or TBE6-bin-02.genome.CDS.4845.
- CTP + KDO => PPi + H+ + CMP-KDO in the cytosol_0. CTP:3-deoxy-D-manno-octulosonate cytidylyltransferase (EC 2.7.7.38), encoded by TBE6-bin-02.genome.CDS.4966.
- ADP-D-glycero-D-manno-heptose <=> ADP-L-glycero-D-manno-heptose in the cytosol_0. ADP-D-glycero-D-manno-heptose 6-epimerase (EC 5.1.3.20), encoded by TBE6-bin-02.genome.CDS.4855.